Andres (Talon-Jost/SynCom): TCA cycle VI (Helicobacter)
Organism: an organism or community that the file does not name
27 reactions and 13 genes.

reaction | equation | compartment | EC | gene rule | PMID
(S)-Malate:oxygen oxidoreductase | O2 + L-Malate -> H2O2 + Oxaloacetate | cytosol | 1.1.5.4, 1.1.3.3 | gnl_DSMZ_unitig_0_quiver_consensus_2439536_2441149 or gnl_DSMZ_unitig_0_quiver_consensus_5888061_5889524 | -
acetyl-CoA:oxaloacetate C-acetyltransferase (thioester-hydrolysing) | H2O + Acetyl-CoA + Oxaloacetate -> H+ + CoA + Citrate | cytosol | 2.3.3.3, 2.3.3.16, 2.3.3.1, 4.1.3.7 | gnl_DSMZ_unitig_0_quiver_consensus_2026772_2027866 | -
citrate hydroxymutase | Citrate <-> Isocitrate | cytosol | 4.2.1.3, 4.2.1.4 | gnl_DSMZ_unitig_0_quiver_consensus_2027995_2030502 | -
Isocitrate:NADP+ oxidoreductase (decarboxylating) | NADP + Isocitrate -> CO2 + 2-Oxoglutarate + NADPH | cytosol | 1.1.1.42 | gnl_DSMZ_unitig_0_quiver_consensus_4513080_4511827 or gnl_DSMZ_unitig_0_quiver_consensus_4513599_4515773 | -
2-oxoglutarate synthase | H+ + CO2 + Succinyl-CoA + 2 Reducedferredoxin <-> 2-Oxoglutarate + CoA + 2 Oxidizedferredoxin | cytosol | 1.2.7.3, 1.2.7.9 | - | -
Isocitrate:NADP+ oxidoreductase (decarboxylating) | NADP + Isocitrate <-> H+ + NADPH + Oxalosuccinate | cytosol | 1.1.1.42 | gnl_DSMZ_unitig_0_quiver_consensus_4513080_4511827 or gnl_DSMZ_unitig_0_quiver_consensus_4513599_4515773 | -
oxalosuccinate carboxy-lyase (2-oxoglutarate-forming) | H+ + Oxalosuccinate -> CO2 + 2-Oxoglutarate | cytosol | 1.1.1.42 | gnl_DSMZ_unitig_0_quiver_consensus_4513080_4511827 or gnl_DSMZ_unitig_0_quiver_consensus_4513599_4515773 | -
Isocitrate:NADP+ oxidoreductase | NADP + D-threo-Isocitric acid <-> H+ + NADPH + Oxalosuccinate | cytosol | 1.1.1.42 | gnl_DSMZ_unitig_0_quiver_consensus_4513080_4511827 or gnl_DSMZ_unitig_0_quiver_consensus_4513599_4515773 | -
Isocitrate:NADP+ oxidoreductase | NADP + D-erythro-Isocitric acid <-> H+ + NADPH + Oxalosuccinate | cytosol | 1.1.1.42 | gnl_DSMZ_unitig_0_quiver_consensus_4513080_4511827 or gnl_DSMZ_unitig_0_quiver_consensus_4513599_4515773 | -
isocitrate hydro-lyase (cis-aconitate-forming) | Isocitrate <-> H2O + cis-Aconitate | cytosol | 4.2.1.3, 4.2.1.4 | gnl_DSMZ_unitig_0_quiver_consensus_2027995_2030502 | -
citrate hydro-lyase (cis-aconitate-forming) | Citrate <-> H2O + cis-Aconitate | cytosol | 4.2.1.3, 4.2.1.4 | gnl_DSMZ_unitig_0_quiver_consensus_2027995_2030502 | -
isocitrate hydro-lyase (cis-aconitate-forming) | D-threo-Isocitric acid <-> H2O + cis-Aconitate | cytosol | 4.2.1.3, 4.2.1.4 | gnl_DSMZ_unitig_0_quiver_consensus_2027995_2030502 | -
isocitrate hydro-lyase (cis-aconitate-forming) | D-erythro-Isocitric acid <-> H2O + cis-Aconitate | cytosol | 4.2.1.3, 4.2.1.4 | gnl_DSMZ_unitig_0_quiver_consensus_2027995_2030502 | -
citrate hydroxymutase | Citrate <-> D-threo-Isocitric acid | cytosol | 4.2.1.3, 4.2.1.4 | gnl_DSMZ_unitig_0_quiver_consensus_2027995_2030502 | -
Isocitrate:NADP+ oxidoreductase (decarboxylating) | NADP + D-threo-Isocitric acid -> CO2 + 2-Oxoglutarate + NADPH | cytosol | 1.1.1.42 | gnl_DSMZ_unitig_0_quiver_consensus_4513080_4511827 or gnl_DSMZ_unitig_0_quiver_consensus_4513599_4515773 | -
citrate hydroxymutase | Citrate <-> D-erythro-Isocitric acid | cytosol | 4.2.1.3, 4.2.1.4 | gnl_DSMZ_unitig_0_quiver_consensus_2027995_2030502 | -
Isocitrate:NADP+ oxidoreductase (decarboxylating) | NADP + D-erythro-Isocitric acid -> CO2 + 2-Oxoglutarate + NADPH | cytosol | 1.1.1.42 | gnl_DSMZ_unitig_0_quiver_consensus_4513080_4511827 or gnl_DSMZ_unitig_0_quiver_consensus_4513599_4515773 | -
(S)-malate hydro-lyase (fumarate-forming) | L-Malate <-> H2O + Fumarate | cytosol | 4.2.1.2 | gnl_DSMZ_unitig_0_quiver_consensus_1055339_1056694 or gnl_DSMZ_unitig_0_quiver_consensus_4995186_4996556 or gnl_DSMZ_unitig_0_quiver_consensus_5563917_5565257 or gnl_DSMZ_unitig_0_quiver_consensus_6948567_6949952 | -
fumarate reductase | Fumarate + Menaquinol 8 -> Succinate + Menaquinone 8 | cytosol | 1.3.5.1 | gnl_DSMZ_unitig_0_quiver_consensus_1882516_1882881 or gnl_DSMZ_unitig_0_quiver_consensus_1882894_1884657 or gnl_DSMZ_unitig_0_quiver_consensus_1884676_1885365 | -
fumarate reductase complex (i.e. FRD, involved in anaerobic respiration, repressed in aerobic respiration) | Succinate + Ubiquinone-8 -> Fumarate + Ubiquinol-8 | cytosol | 1.3.5.1 | gnl_DSMZ_unitig_0_quiver_consensus_1882516_1882881 or gnl_DSMZ_unitig_0_quiver_consensus_1882894_1884657 or gnl_DSMZ_unitig_0_quiver_consensus_1884676_1885365 | -
fumarate reductase | Fumarate + 2-Demethylmenaquinol 8 -> Succinate + 2-Demethylmenaquinone 8 | cytosol | 1.3.5.1 | gnl_DSMZ_unitig_0_quiver_consensus_1882516_1882881 or gnl_DSMZ_unitig_0_quiver_consensus_1882894_1884657 or gnl_DSMZ_unitig_0_quiver_consensus_1884676_1885365 | -
Succinic dehydrogenase | Succinate + Ubiquinone-6 -> Fumarate + Ubiquinol-6 | cytosol | 1.3.5.1 | gnl_DSMZ_unitig_0_quiver_consensus_1882516_1882881 or gnl_DSMZ_unitig_0_quiver_consensus_1882894_1884657 or gnl_DSMZ_unitig_0_quiver_consensus_1884676_1885365 | -
succinate dehydrogenase (menaquinol 7:0 proton) | Fumarate [cytosol] + mql7 [extracellular space] <-> Succinate [cytosol] + Menaquinone 7 [extracellular space] | several | 1.3.5.1 | gnl_DSMZ_unitig_0_quiver_consensus_1882516_1882881 or gnl_DSMZ_unitig_0_quiver_consensus_1882894_1884657 or gnl_DSMZ_unitig_0_quiver_consensus_1884676_1885365 | -
succinate dehydrogenase (methylmenaquinol 7: 0proton) | Fumarate [cytosol] + methymenaquinol 7 [extracellular space] -> Succinate [cytosol] + methylmenaquinone 7 [extracellular space] | several | 1.3.5.1 | gnl_DSMZ_unitig_0_quiver_consensus_1882516_1882881 or gnl_DSMZ_unitig_0_quiver_consensus_1882894_1884657 or gnl_DSMZ_unitig_0_quiver_consensus_1884676_1885365 | -
Malate dehydrogenase (menaquinone 8 as acceptor) | L-Malate + Menaquinone 8 -> Oxaloacetate + Menaquinol 8 | cytosol | 1.1.5.4, 1.1.3.3 | gnl_DSMZ_unitig_0_quiver_consensus_2439536_2441149 or gnl_DSMZ_unitig_0_quiver_consensus_5888061_5889524 | -
FAD-dependent malate dehydrogenase | L-Malate + Ubiquinone-8 -> Oxaloacetate + Ubiquinol-8 | cytosol | 1.1.5.4, 1.1.3.3 | gnl_DSMZ_unitig_0_quiver_consensus_2439536_2441149 or gnl_DSMZ_unitig_0_quiver_consensus_5888061_5889524 | -
MDH4 | L-Malate + Menaquinone6 -> Oxaloacetate + Menaquinol6 | cytosol | 1.1.5.4, 1.1.3.3 | gnl_DSMZ_unitig_0_quiver_consensus_2439536_2441149 or gnl_DSMZ_unitig_0_quiver_consensus_5888061_5889524 | -

Genes: gnl_DSMZ_unitig_0_quiver_consensus_4513080_4511827, gnl_DSMZ_unitig_0_quiver_consensus_4513599_4515773, gnl_DSMZ_unitig_0_quiver_consensus_2026772_2027866, gnl_DSMZ_unitig_0_quiver_consensus_2439536_2441149, gnl_DSMZ_unitig_0_quiver_consensus_5888061_5889524, gnl_DSMZ_unitig_0_quiver_consensus_1055339_1056694, gnl_DSMZ_unitig_0_quiver_consensus_4995186_4996556, gnl_DSMZ_unitig_0_quiver_consensus_5563917_5565257, gnl_DSMZ_unitig_0_quiver_consensus_6948567_6949952, gnl_DSMZ_unitig_0_quiver_consensus_2027995_2030502, gnl_DSMZ_unitig_0_quiver_consensus_1882516_1882881, gnl_DSMZ_unitig_0_quiver_consensus_1882894_1884657, gnl_DSMZ_unitig_0_quiver_consensus_1884676_1885365